Cofactor and Prosthetic Group Biosynthesis, FeS clusters metabolism in Pseudomonas putida KT2440
Subsystem of iJN1462 (nk17111025-hub/ATCC23270-GEM), a genome-scale metabolic model of Pseudomonas putida KT2440. It holds 3 reactions and 5 genes.
The model file names no subsystems; reactions are grouped by the subsystem or pathway that their identifiers have in BiGG, VMH, KEGG or MetaCyc, so a group may be only a fragment of its pathway.

1. ISC 2Fe 2S Synthesis (I2FE2SSfdx)
   2 ferredoxin oxided form 2Fe 2S + 2 Fe2 + 2 IscS with bound sulfur + IscU scaffold protein => 2 ferredoxin oxided form 2Fe 2S + 4 H + 2 IscS sulfur acceptor protein + IscU with bound 2Fe 2S cluster  (cytosol)
   Genes: fdx [PP_0847] and iscA [PP_0844] and (iscS-I [PP_0842] or iscS-II [PP_2435]) and iscU [PP_0843]

2. ISC 2Fe 2S Synthesis II (I2FE2SS2fdx)
   2 ferredoxin oxided form 2Fe 2S + 2 Fe2 + 2 IscS with bound sulfur + IscU with bound 2Fe 2S cluster => 2 ferredoxin oxided form 2Fe 2S + 4 H + 2 IscS sulfur acceptor protein + IscU with two bound 2Fe 2S clusters  (cytosol)
   Genes: fdx [PP_0847] and iscA [PP_0844] and (iscS-I [PP_0842] or iscS-II [PP_2435]) and iscU [PP_0843]

3. ISC 4Fe 4S Reduction (I4FE4SRfdx)
   2 ferredoxin oxided form 2Fe 2S + 4 H + IscU with two bound 2Fe 2S clusters => 2 ferredoxin oxided form 2Fe 2S + IscU with bound 4Fe 4S cluster  (cytosol)
   Genes: fdx [PP_0847] and iscU [PP_0843]